One subsystem of Path2Models BMID000000141769, a genome-scale metabolic model of Acetobacter pasteurianus IFO 3283-32: 2 reactions and 2 genes.
The model assigns no subsystems; reactions are grouped by the KEGG pathway of their KEGG reaction, so a group may be only a fragment of its pathway. Arrows are two-way because the pipeline did not curate directions.

1. (3S)-3-hydroxyacyl-CoA hydro-lyase, EC 4.2.1.17
   H2O + 2,3-didehydroadipoyl-CoA <-> 3-hydroxyadipyl-CoA  (intracellular)
   Genes: APA32_22590

2. epsilon-Caprolactone lactonohydrolase, EC 3.1.1.-, 3.1.1.17
   H2O + hexano-6-lactone <-> H(+) + 6-hydroxyhexanoate  (intracellular)
   Genes: APA32_06170

Genes: APA32_22590, APA32_06170

Subsystem: Caprolactam degradation